Cardiolipin Biosynthesis CL(18:1(9Z)/18:4(6Z,9Z,12Z,15Z)/18:2(9Z,12Z)/18:1(9Z)) (SMP0215019)

Organism: Homo sapiens
Category: Metabolic

Description:
Cardiolipin (CL) is an important component of the inner mitochondrial membrane where it constitutes about 20% of the total lipid composition. It is essential for the optimal function of numerous enzymes that are involved in mitochondrial energy metabolism (Wikipedia). Cardiolipin biosynthesis occurs mainly in the mitochondria, but there also exists an alternative synthesis route for CDP-diacylglycerol that takes place in the endoplasmic reticulum. This second route may supplement this pathway. All membrane-localized enzymes are coloured dark green in the image. First, dihydroxyacetone phosphate (or glycerone phosphate) from glycolysis is used by the cytosolic enzyme glycerol-3-phosphate dehydrogenase [NAD(+)] to synthesize sn-glycerol 3-phosphate. Second, the mitochondrial outer membrane enzyme glycerol-3-phosphate acyltransferase esterifies an acyl-group to the sn-1 position of sn-glycerol 3-phosphate to form 1-acyl-sn-glycerol 3-phosphate (lysophosphatidic acid or LPA). Third, the enzyme 1-acyl-sn-glycerol-3-phosphate acyltransferase converts LPA into phosphatidic acid (PA or 1,2-diacyl-sn-glycerol 3-phosphate) by esterifying an acyl-group to the sn-2 position of the glycerol backbone. PA is then transferred to the inner mitochondrial membrane to continue cardiolipin synthesis. Fourth, magnesium-dependent phosphatidate cytidylyltransferase catalyzes the conversion of PA into CDP-diacylglycerol. Fifth, CDP-diacylglycerol--glycerol-3-phosphate 3-phosphatidyltransferase synthesizes phosphatidylglycerophosphate (PGP). Sixth, phosphatidylglycerophosphatase and protein-tyrosine phosphatase dephosphorylates PGP to form phosphatidylglycerol (PG). Last, cardiolipin synthase catalyzes the synthesis of cardiolipin by transferring a phosphatidyl group from a second CDP-diacylglycerol to PG. It requires a divalent metal cation cofactor.

Proteins:
Glycerol-3-phosphate dehydrogenase [NAD(+)], cytoplasmic (GPD1, P21695); 1-Acyl-sn-glycerol-3-phosphate acyltransferase epsilon (AGPAT5, Q9NUQ2); Phosphatidate cytidylyltransferase 2 (CDS2, O95674); CDP-diacylglycerol--glycerol-3-phosphate 3-phosphatidyltransferase, mitochondrial (PGS1, Q32NB8); Phosphatidylglycerophosphatase and protein-tyrosine phosphatase 1 (PTPMT1, Q8WUK0); Cardiolipin synthase (CRLS1, Q9UJA2); Glycerol-3-phosphate acyltransferase

Genes in the diagram:
GPAM

Metabolites:
CDP-DG(18:2(9Z,12Z)/18:1(9Z)); Coenzyme A; Cytidine monophosphate; Cytidine triphosphate; Dihydroxyacetone phosphate; Glycerol 3-phosphate; Hydrogen Ion; LysoPA(18:1(9Z)/0:0); NAD; NADH; Oleoyl-CoA; PA(18:1(9Z)/18:4(6Z,9Z,12Z,15Z)); PG(16:0/16:0); Phosphate; Pyrophosphate; Stearidonoyl-CoA; Water

Reactions among these elements:
1. Dihydroxyacetone phosphate + NADH => Glycerol 3-phosphate + NAD; catalysed by Glycerol-3-phosphate dehydrogenase [NAD(+)], cytoplasmic (GPD1)
2. Oleoyl-CoA + Glycerol 3-phosphate => Coenzyme A + LysoPA(18:1(9Z)/0:0); catalysed by Glycerol-3-phosphate acyltransferase (GPAM), glycerol-3-phosphate acyltransferase
3. LysoPA(18:1(9Z)/0:0) + Stearidonoyl-CoA => Coenzyme A + PA(18:1(9Z)/18:4(6Z,9Z,12Z,15Z)); catalysed by 1-Acyl-sn-glycerol-3-phosphate acyltransferase epsilon

References:
PMID 16678169, PMID 21173190, PMID 22409430, PMID 16460752, PMID 24549054, PMID 7772607, PMID 14702039, PMID 17974005